Galactose Degradation/Leloir Pathway (SMP0439583)

Organism: Providencia stuartii ATCC 25827
Category: Metabolite Pathway / Metabolic
Propagated by homology from SMP0000903

Description
The degradation of galactose, also known as Leloir pathway, requires 3 main enzymes once Beta-D-galactose has been converted to galactose through an Aldose-1-epimerase. These are: galactokinase , galactose-1-phosphate uridylyltransferase and UDP-glucose 4-epimerase. Beta-D-galactose can be uptaken from the environment through a galactose proton symporter. It can also be produced by lactose degradation involving a lactose permease to uptake lactose from the environment and a beta-galactosidase to turn lactose into Beta-D-galactose. Galactose is degraded through the following process: Beta-D-galactose is introduced into the cytoplasm through a galactose proton symporter, or it can be synthesized from an alpha lactose that is introduced into the cytoplasm through a lactose permease. Alpha lactose interacts with water through a beta-galactosidase resulting in a beta-D-glucose and beta-D-galactose. Beta-D-galactose is isomerized into D-galactose. D-Galactose undergoes phosphorylation through a galactokinase, hence producing galactose 1 phosphate. On the other side of the pathway, a gluose-1-phosphate (product of the interaction of alpha-D-glucose 6-phosphate with a phosphoglucomutase resulting in a alpha-D-glucose-1-phosphate, an isomer of Glucose 1-phosphate, or an isomer of Beta-D-glucose 1-phosphate) interacts with UTP and a hydrogen ion in order to produce a uridine diphosphate glucose. This is followed by the interaction of galactose-1-phosphate with an established amount of uridine diphosphate glucose through a galactose-1-phosphate uridylyltransferase, which in turn output a glucose-1-phosphate and a uridine diphosphate galactose. The glucose -1-phosphate is transformed into a uridine diphosphate glucose through UTP--glucose-1-phosphate uridylyltransferase. The product, uridine diphosphate glucose, can undergo a reversible reaction in which it can be turned into uridine diphosphategalactose through an UDP-glucose 4-epimerase, and so the cycle can keep going as long as more lactose or galactose is imported into the cell.